MAPK signaling pathway - yeast in an organism or community that the file does not name
Subsystem of The Consensus Genome-Scale Metabolic Model of Yeast (rpazuki/Organisms-Of-Interest), a genome-scale metabolic model of an organism or community that the file does not name. It holds 30 reactions and 9 genes.

reaction | equation | compartment | EC | gene rule | PMID
r_0005: 1,3-beta-glucan synthase | UDP-D-glucose [cytoplasm] -> (1->3)-beta-D-glucan [cell envelope] + H+ [cytoplasm] + UDP [cytoplasm] | several | 2.4.1.34 | YGR032W | 7649185
r_0255: catalase | 2 hydrogen peroxide -> 2 H2O + oxygen | cytoplasm | 1.11.1.6 | YGR088W | 3536508
r_0256: catalase | 2 hydrogen peroxide -> 2 H2O + oxygen | peroxisome | 1.11.1.6 | YDR256C | 9931255
r_0491: glycerol-3-phosphate dehydrogenase (NAD) | dihydroxyacetone phosphate + H+ + NADH -> glycerol 3-phosphate + NAD | cytoplasm | 1.1.1.8 | YOL059W | 8196651
r_0492: glycerol-3-phosphate dehydrogenase (NAD) | dihydroxyacetone phosphate + H+ + NADH -> glycerol 3-phosphate + NAD | mitochondrion | 1.1.1.8 | YOL059W | -
r_0688: L-lactaldehyde:NADP+ 1-oxidoreductase | H+ + methylglyoxal + NADPH -> (S)-lactaldehyde + NADP(+) | cytoplasm | 1.1.1.-, 1.1.1.21, 1.1.1.265, 1.1.1.283 | YGL039W or YHR104W or YGL039W or YHR104W | 12722185
r_2820: phosphatidylinositol 4-kinase (1-16:0, 2-16:1), cell envelope | ATP + 1-phosphatidyl-1D-myo-inositol (1-16:0, 2-16:1) -> H+ + ADP + 1-phosphatidyl-1D-myo-inositol 4-phosphate (1-16:0, 2-16:1) | cell envelope | 2.7.1.67 | YJL100W or YLR305C | 22345606
r_2868: PI 4-P 5-kinase (1-16:0, 2-16:1), cell envelope | ATP + 1-phosphatidyl-1D-myo-inositol 4-phosphate (1-16:0, 2-16:1) -> H+ + ADP + 1-phosphatidyl-1D-myo-inositol 4,5-bisphosphate (1-16:0, 2-16:1) | cell envelope | 2.7.1.68 | YDR208W | 22345606
r_2821: phosphatidylinositol 4-kinase (1-16:1, 2-16:1), cell envelope | ATP + 1-phosphatidyl-1D-myo-inositol (1-16:1, 2-16:1) -> H+ + ADP + 1-phosphatidyl-1D-myo-inositol 4-phosphate (1-16:1, 2-16:1) | cell envelope | 2.7.1.67 | YJL100W or YLR305C | 22345606
r_2869: PI 4-P 5-kinase (1-16:1, 2-16:1), cell envelope | ATP + 1-phosphatidyl-1D-myo-inositol 4-phosphate (1-16:1, 2-16:1) -> H+ + ADP + 1-phosphatidyl-1D-myo-inositol 4,5-bisphosphate (1-16:1, 2-16:1) | cell envelope | 2.7.1.68 | YDR208W | 22345606
r_2822: phosphatidylinositol 4-kinase (1-18:0, 2-16:1), cell envelope | ATP + 1-phosphatidyl-1D-myo-inositol (1-18:0, 2-16:1) -> H+ + ADP + 1-phosphatidyl-1D-myo-inositol 4-phosphate (1-18:0, 2-16:1) | cell envelope | 2.7.1.67 | YJL100W or YLR305C | 22345606
r_2870: PI 4-P 5-kinase (1-18:0, 2-16:1), cell envelope | ATP + 1-phosphatidyl-1D-myo-inositol 4-phosphate (1-18:0, 2-16:1) -> H+ + ADP + 1-phosphatidyl-1D-myo-inositol 4,5-bisphosphate (1-18:0, 2-16:1) | cell envelope | 2.7.1.68 | YDR208W | 22345606
r_2823: phosphatidylinositol 4-kinase (1-18:1, 2-16:1), cell envelope | ATP + 1-phosphatidyl-1D-myo-inositol (1-18:1, 2-16:1) -> H+ + ADP + 1-phosphatidyl-1D-myo-inositol 4-phosphate (1-18:1, 2-16:1) | cell envelope | 2.7.1.67 | YJL100W or YLR305C | 22345606
r_2871: PI 4-P 5-kinase (1-18:1, 2-16:1), cell envelope | ATP + 1-phosphatidyl-1D-myo-inositol 4-phosphate (1-18:1, 2-16:1) -> H+ + ADP + 1-phosphatidyl-1D-myo-inositol 4,5-bisphosphate (1-18:1, 2-16:1) | cell envelope | 2.7.1.68 | YDR208W | 22345606
r_2824: phosphatidylinositol 4-kinase (1-16:0, 2-18:1), cell envelope | ATP + 1-phosphatidyl-1D-myo-inositol (1-16:0, 2-18:1) -> H+ + ADP + 1-phosphatidyl-1D-myo-inositol 4-phosphate (1-16:0, 2-18:1) | cell envelope | 2.7.1.67 | YJL100W or YLR305C | 22345606
r_2872: PI 4-P 5-kinase (1-16:0, 2-18:1), cell envelope | ATP + 1-phosphatidyl-1D-myo-inositol 4-phosphate (1-16:0, 2-18:1) -> H+ + ADP + 1-phosphatidyl-1D-myo-inositol 4,5-bisphosphate (1-16:0, 2-18:1) | cell envelope | 2.7.1.68 | YDR208W | 22345606
r_2825: phosphatidylinositol 4-kinase (1-16:1, 2-18:1), cell envelope | ATP + 1-phosphatidyl-1D-myo-inositol (1-16:1, 2-18:1) -> H+ + ADP + 1-phosphatidyl-1D-myo-inositol 4-phosphate (1-16:1, 2-18:1) | cell envelope | 2.7.1.67 | YJL100W or YLR305C | 22345606
r_2873: PI 4-P 5-kinase (1-16:1, 2-18:1), cell envelope | ATP + 1-phosphatidyl-1D-myo-inositol 4-phosphate (1-16:1, 2-18:1) -> H+ + ADP + 1-phosphatidyl-1D-myo-inositol 4,5-bisphosphate (1-16:1, 2-18:1) | cell envelope | 2.7.1.68 | YDR208W | 22345606
r_2826: phosphatidylinositol 4-kinase (1-18:0, 2-18:1), cell envelope | ATP + 1-phosphatidyl-1D-myo-inositol (1-18:0, 2-18:1) -> H+ + ADP + 1-phosphatidyl-1D-myo-inositol 4-phosphate (1-18:0, 2-18:1) | cell envelope | 2.7.1.67 | YJL100W or YLR305C | 22345606
r_2874: PI 4-P 5-kinase (1-18:0, 2-18:1), cell envelope | ATP + 1-phosphatidyl-1D-myo-inositol 4-phosphate (1-18:0, 2-18:1) -> H+ + ADP + 1-phosphatidyl-1D-myo-inositol 4,5-bisphosphate (1-18:0, 2-18:1) | cell envelope | 2.7.1.68 | YDR208W | 22345606
r_2827: phosphatidylinositol 4-kinase (1-18:1, 2-18:1), cell envelope | ATP + 1-phosphatidyl-1D-myo-inositol (1-18:1, 2-18:1) -> H+ + ADP + 1-phosphatidyl-1D-myo-inositol 4-phosphate (1-18:1, 2-18:1) | cell envelope | 2.7.1.67 | YJL100W or YLR305C | 22345606
r_2875: PI 4-P 5-kinase (1-18:1, 2-18:1), cell envelope | ATP + 1-phosphatidyl-1D-myo-inositol 4-phosphate (1-18:1, 2-18:1) -> H+ + ADP + 1-phosphatidyl-1D-myo-inositol 4,5-bisphosphate (1-18:1, 2-18:1) | cell envelope | 2.7.1.68 | YDR208W | 22345606
r_2860: PI 4-P 5-kinase (1-16:0, 2-16:1), nucleus | ATP + 1-phosphatidyl-1D-myo-inositol 4-phosphate (1-16:0, 2-16:1) -> ADP + H+ + 1-phosphatidyl-1D-myo-inositol 4,5-bisphosphate (1-16:0, 2-16:1) | nucleus | 2.7.1.68 | YDR208W | 22345606
r_2861: PI 4-P 5-kinase (1-16:1, 2-16:1), nucleus | ATP + 1-phosphatidyl-1D-myo-inositol 4-phosphate (1-16:1, 2-16:1) -> ADP + H+ + 1-phosphatidyl-1D-myo-inositol 4,5-bisphosphate (1-16:1, 2-16:1) | nucleus | 2.7.1.68 | YDR208W | 22345606
r_2862: PI 4-P 5-kinase (1-18:0, 2-16:1), nucleus | ATP + 1-phosphatidyl-1D-myo-inositol 4-phosphate (1-18:0, 2-16:1) -> ADP + H+ + 1-phosphatidyl-1D-myo-inositol 4,5-bisphosphate (1-18:0, 2-16:1) | nucleus | 2.7.1.68 | YDR208W | 22345606
r_2863: PI 4-P 5-kinase (1-18:1, 2-16:1), nucleus | ATP + 1-phosphatidyl-1D-myo-inositol 4-phosphate (1-18:1, 2-16:1) -> ADP + H+ + 1-phosphatidyl-1D-myo-inositol 4,5-bisphosphate (1-18:1, 2-16:1) | nucleus | 2.7.1.68 | YDR208W | 22345606
r_2864: PI 4-P 5-kinase (1-16:0, 2-18:1), nucleus | ATP + 1-phosphatidyl-1D-myo-inositol 4-phosphate (1-16:0, 2-18:1) -> ADP + H+ + 1-phosphatidyl-1D-myo-inositol 4,5-bisphosphate (1-16:0, 2-18:1) | nucleus | 2.7.1.68 | YDR208W | 22345606
r_2865: PI 4-P 5-kinase (1-16:1, 2-18:1), nucleus | ATP + 1-phosphatidyl-1D-myo-inositol 4-phosphate (1-16:1, 2-18:1) -> ADP + H+ + 1-phosphatidyl-1D-myo-inositol 4,5-bisphosphate (1-16:1, 2-18:1) | nucleus | 2.7.1.68 | YDR208W | 22345606
r_2866: PI 4-P 5-kinase (1-18:0, 2-18:1), nucleus | ATP + 1-phosphatidyl-1D-myo-inositol 4-phosphate (1-18:0, 2-18:1) -> ADP + H+ + 1-phosphatidyl-1D-myo-inositol 4,5-bisphosphate (1-18:0, 2-18:1) | nucleus | 2.7.1.68 | YDR208W | 22345606
r_2867: PI 4-P 5-kinase (1-18:1, 2-18:1), nucleus | ATP + 1-phosphatidyl-1D-myo-inositol 4-phosphate (1-18:1, 2-18:1) -> ADP + H+ + 1-phosphatidyl-1D-myo-inositol 4,5-bisphosphate (1-18:1, 2-18:1) | nucleus | 2.7.1.68 | YDR208W | 22345606

Genes: YGR032W, YGR088W, YDR256C, YOL059W, YGL039W, YHR104W, YJL100W, YLR305C, YDR208W